One subsystem of Ca. Dehalobacter alkaniphilus DAD (LMSE/Dehalobacter_modelling), a genome-scale metabolic model of an organism or community that the file does not name: 20 reactions.
The model file names no subsystems; reactions are grouped by the subsystem or pathway that their identifiers have in BiGG, VMH, KEGG or MetaCyc, so a group may be only a fragment of its pathway.

- ATP + L-Glutamine + H2O + UTP => ADP + CTP + L-Glutamate + 2 H+ + Phosphate in the cytosol. UTPammonia ligase(ADP-forming) (EC 6.3.4.2), no gene assigned. Rhea 26427, 26429; KEGG R00573; MetaNetX MNXR96945.
- L-Glutamine + H2O + PRPP => L-Glutamate + PPi + 5-Phosphoribosylamine in the cytosol. 5-Phosphoribosylaminepyrophosphate phosphoribosyltransferase (EC 2.4.2.14), no gene assigned. Rhea 14905, 14908; KEGG R01072; MetaNetX MNXR100287.
- ATP + Glycine + 5-Phosphoribosylamine => ADP + GAR + 2 H+ + Phosphate in the cytosol. 5-Phospho-D-ribosylamineglycine ligase (ADP-forming) (EC 6.3.4.13), no gene assigned. KEGG R04144; MetaNetX MNXR103139.
- 10-Formyltetrahydrofolate + GAR <=> N-Formyl-GAR + H+ + Tetrahydrofolate in the cytosol. 10-Formyltetrahydrofolate5'-phosphoribosylglycinamide (EC 2.1.2.2), no gene assigned. Rhea 15053, 15054; KEGG R04325; MetaNetX MNXR99623.
- ATP + N-Formyl-GAR + L-Glutamine + H2O => ADP + 5'-Phosphoribosylformylglycinamidine + L-Glutamate + H+ + Phosphate in the cytosol. 5'-PhosphoribosylformylglycinamideL-glutamine amido-ligase (EC 6.3.5.3), no gene assigned. Rhea 17132, 17129; MetaNetX MNXR138721.
- ATP + 5'-Phosphoribosylformylglycinamidine <=> ADP + AIR + H+ + Phosphate in the cytosol. 2-(Formamido)-N1-(5-phosphoribosyl)acetamidine cyclo-ligase (EC 6.3.3.1), no gene assigned. Rhea 23033, 23032; MetaNetX MNXR138720.
- 10-Formyltetrahydrofolate + AICAR <=> FAICAR + Tetrahydrofolate in the cytosol. 10-Formyltetrahydrofolate5'-phosphoribosyl-5-amino-4- (EC 2.1.2.3), no gene assigned. Rhea 22192, 22193; KEGG R04560; MetaNetX MNXR95639.
- H2O + IMP <=> FAICAR in the cytosol. IMP 1,2-hydrolase (decyclizing) (EC 2.1.2.3, 3.5.4.10), no gene assigned. Rhea 18446, 18445; KEGG R01127; MetaNetX MNXR100783.
- 5'-Phosphoribosyl-4-carboxy-5-aminoimidazole + L-Aspartate + ATP => SAICAR + ADP + H+ + Phosphate in the cytosol. 1-(5-Phosphoribosyl)-5-amino-4-carboxyimidazoleL-aspartate ligase (EC 6.3.2.6), no gene assigned. Rhea 22631, 22628; KEGG R04591; MetaNetX MNXR108987.
- SAICAR <=> AICAR + Fumarate in the cytosol. 1-(5'-Phosphoribosyl)-5-amino-4-(N-succinocarboxamide)-imidazole (EC 4.3.2.2), no gene assigned. Rhea 23920, 23923; KEGG R04559; MetaNetX MNXR108966.
- L-Aspartate + GTP + IMP => Adenylosuccinate + GDP + 2 H+ + Phosphate in the cytosol. IMPL-aspartate ligase (GDP-forming) (EC 6.3.4.4), no gene assigned. Rhea 15755, 15756; KEGG R01135; MetaNetX MNXR95495.
- Adenylosuccinate => AMP + Fumarate in the cytosol. N6-(1,2-Dicarboxyethyl)AMP AMP-lyase (EC 4.3.2.2), no gene assigned. Rhea 16854, 16853; KEGG R01083; MetaNetX MNXR95493.
- H2O + IMP + NAD <=> H+ + NADH + XMP in the cytosol. IMPNAD+ oxidoreductase (EC 1.1.1.205), no gene assigned. Rhea 11711, 11710; KEGG R01130; MetaNetX MNXR100830.
- ATP + L-Glutamine + H2O + XMP => AMP + L-Glutamate + GMP + 2 H+ + PPi in the cytosol. Xanthosine-5'-phosphateL-glutamine amido-ligase (AMP-forming) (EC 6.3.5.2), no gene assigned. Rhea 11680, 11682; KEGG R01231; MetaNetX MNXR100384.
- dATP + GMP <=> dADP + GDP in the cytosol. guanylate kinase (GMPdATP) (EC 2.7.4.8), no gene assigned.
- L-Aspartate + Carbamoylphosphate => N-Carbamoyl-L-aspartate + H+ + Phosphate in the cytosol. Carbamoyl-phosphateL-aspartate carbamoyltransferase (EC 2.1.3.2), no gene assigned. Rhea 20015, 20014; KEGG R01397; MetaNetX MNXR96080.
- S-Dihydroorotate + H2O <=> N-Carbamoyl-L-aspartate + H+ in the cytosol. (S)-Dihydroorotate amidohydrolase (EC 3.5.2.3), no gene assigned. Rhea 24296, 24298; KEGG R01993; MetaNetX MNXR97428.
- Orotate + PRPP => Orotidylic acid + PPi in the cytosol. Orotidine-5'-phosphatepyrophosphate phosphoribosyltransferase (EC 2.4.2.10), no gene assigned. Rhea 10381, 10383; KEGG R01870; MetaNetX MNXR102231.
- H+ + Orotidylic acid => CO2 + UMP in the cytosol. Orotidine-5'-phosphate carboxy-lyase (EC 4.1.1.23), no gene assigned. Rhea 11597, 11599; KEGG R00965; MetaNetX MNXR102190.
- ribose-5-phosphate + Uracil => H2O + Pseudouridine 5'-phosphate in the cytosol. Uracil hydro-lyase (adding D-ribose 5-phosphate), no gene assigned.

Subsystem: Purine and Pyrimidine Biosynthesis